De Novo Triacylglycerol Biosynthesis TG(18:3(6Z,9Z,12Z)/22:2(13Z,16Z)/22:4(7Z,10Z,13Z,16Z)) (SMP0075794, PW076810)

Organism: Bos taurus
Category: Metabolite Pathway / Metabolic
Propagated by homology from SMP0024625

Description:
A triglyceride (TG, triacylglycerol, TAG, or triacylglyceride) is an ester derived from glycerol and three fatty acids. Triglycerides are the main constituents of body fat in humans and other animals, as well as vegetable fat. They are also present in the blood to enable the bidirectional transference of adipose fat and blood glucose from the liver, and are a major component of human skin oils (Wikipedia). De novo biosynthesis of triglycerides is also known as the phosphatidic acid pathway, and it is mainly associated with the liver and adipose tissue. All membrane-localized enzymes are coloured dark green in the image. First, dihydroxyacetone phosphate (or glycerone phosphate) from glycolysis is used by the cytosolic enzyme glycerol-3-phosphate dehydrogenase [NAD(+)] to synthesize sn-glycerol 3-phosphate. Second, the mitochondrial outer membrane enzyme glycerol-3-phosphate acyltransferase esterifies an acyl-group to the sn-1 position of sn-glycerol 3-phosphate to form 1-acyl-sn-glycerol 3-phosphate (lysophosphatidic acid or LPA). The next three steps are localized to the endoplasmic reticulum membrane. The enzyme 1-acyl-sn-glycerol-3-phosphate acyltransferase converts LPA into phosphatidic acid (1,2-diacyl-sn-glycerol 3-phosphate) by esterifying an acyl-group to the sn-2 position of the glycerol backbone. Next, magnesium-dependent phosphatidate phosphatase catalyzes the conversion of phosphatidic acid into diacylglycerol. Last, the enzyme diacylglycerol O-acyltransferase synthesizes triacylglycerol from diacylglycerol and a fatty acyl-CoA.

Proteins:
Glycerol-3-phosphate dehydrogenase [NAD(+)], cytoplasmic (GPD1, Q5EA88); Dihydroxyacetone phosphate acyltransferase (GNPAT, A4IF87); Lipin 1 (LPIN1, E1BPE8); Diacylglycerol O-acyltransferase 1 (DGAT1, Q8MK44); 1-acyl-sn-glycerol-3-phosphate acyltransferase alpha (AGPAT1, Q95JH2)

Metabolites:
Adrenoyl-CoA; Coenzyme A; DG(18:3(6Z,9Z,12Z)/22:2(13Z,16Z)/0:0); Dihydroxyacetone phosphate; Docosadienoyl-CoA; Glycerol 3-phosphate; Hydrogen Ion; LPA(18:3(6Z,9Z,12Z)/0:0); NAD; NADH; PA(18:3(6Z,9Z,12Z)/22:2(13Z,16Z)); Phosphate; TG(18:3(6Z,9Z,12Z)/22:2(13Z,16Z)/22:4(7Z,10Z,13Z,16Z)); Water; gamma-Linolenoyl-CoA

Steps:
1. NADH + Dihydroxyacetone phosphate + Hydrogen Ion => NAD + Glycerol 3-phosphate; enzyme: Glycerol-3-phosphate dehydrogenase [NAD(+)], cytoplasmic (GPD1)
2. gamma-Linolenoyl-CoA + Glycerol 3-phosphate => Coenzyme A + LPA(18:3(6Z,9Z,12Z)/0:0); enzyme: Dihydroxyacetone phosphate acyltransferase (GNPAT)
3. Transport: LPA(18:3(6Z,9Z,12Z)/0:0) [Mitochondrial Outer Membrane] => LPA(18:3(6Z,9Z,12Z)/0:0) [Endoplasmic Reticulum Membrane]
4. LPA(18:3(6Z,9Z,12Z)/0:0) + Docosadienoyl-CoA => Coenzyme A + PA(18:3(6Z,9Z,12Z)/22:2(13Z,16Z)); enzyme: 1-acyl-sn-glycerol-3-phosphate acyltransferase alpha (AGPAT1)
5. Water + PA(18:3(6Z,9Z,12Z)/22:2(13Z,16Z)) => DG(18:3(6Z,9Z,12Z)/22:2(13Z,16Z)/0:0) + Phosphate; enzyme: Lipin 1 (LPIN1)
6. DG(18:3(6Z,9Z,12Z)/22:2(13Z,16Z)/0:0) + Adrenoyl-CoA => Coenzyme A + TG(18:3(6Z,9Z,12Z)/22:2(13Z,16Z)/22:4(7Z,10Z,13Z,16Z)); enzyme: Diacylglycerol O-acyltransferase 1 (DGAT1)

Linked pathways:
Glycolysis via Dihydroxyacetone phosphate

References:
PMID 8944226, PMID 16305752, PMID 11860120, PMID 19393038, PMID 11827942, PMID 12077321